Biosynthesis of cofactors - Salicibibacter cibarius (part 1 of 2)
KEGG pathway scia01240
Organism: Salicibibacter cibarius (Prokaryotes > Bacteria > Bacilli > Salicibibacter)
The steps and any description are KEGG's general ones. This genome's genes are matched to them by orthology.
Class: Pathway map

[Heme biosynthesis, bacteria, glutamyl-tRNA => coproporphyrin III => heme (module M00926, complete in this genome)]
1. L-Glutamyl-tRNA(Glu) => (S)-4-Amino-5-oxopentanoate. L-Glutamyl-tRNA(Glu) + NADPH + H+ <=> (S)-4-Amino-5-oxopentanoate + tRNA(Glu) + NADP+ (R04109, EC 1.2.1.70). Catalysed by glutamyl-tRNA reductase: HUG15_17140.
2. (S)-4-Amino-5-oxopentanoate => 5-Aminolevulinate. 5-Aminolevulinate <=> (S)-4-Amino-5-oxopentanoate (R02272, EC 5.4.3.8). Catalysed by glutamate-1-semialdehyde 2,1-aminomutase: HUG15_08290, HUG15_16470, hemL (HUG15_17115).
3. 5-Aminolevulinate => Porphobilinogen. 2 5-Aminolevulinate <=> Porphobilinogen + 2 H2O (R00036, EC 4.2.1.24). Catalysed by porphobilinogen synthase: hemB (HUG15_17120).
4. Porphobilinogen => Hydroxymethylbilane. 4 Porphobilinogen + H2O <=> Hydroxymethylbilane + 4 Ammonia (R00084, EC 2.5.1.61). Catalysed by hydroxymethylbilane synthase: hemC (HUG15_17130).
5. Hydroxymethylbilane => Uroporphyrinogen III. Hydroxymethylbilane <=> Uroporphyrinogen III + H2O (R03165, EC 4.2.1.75). Catalysed by uroporphyrinogen-III synthase: HUG15_03525, HUG15_17125; uroporphyrinogen III methyltransferase / synthase: cobA (HUG15_15610).
6. Uroporphyrinogen III => Coproporphyrinogen III. Uroporphyrinogen III <=> Coproporphyrinogen III + 4 CO2 (R03197, EC 4.1.1.37). Catalysed by uroporphyrinogen decarboxylase: hemE (HUG15_08725).
7. Coproporphyrinogen III => Coproporphyrin III. Coproporphyrinogen III + 3 Oxygen <=> Coproporphyrin III + 3 Hydrogen peroxide (R04178, EC 1.3.3.15). Catalysed by protoporphyrinogen/coproporphyrinogen III oxidase: hemG (HUG15_08735).
8. Coproporphyrin III => Fe-coproporphyrin III. Fe-coproporphyrin III + 2 H+ <=> Coproporphyrin III + Fe2+ (R11329, EC 4.99.1.9). Catalysed by protoporphyrin/coproporphyrin ferrochelatase: hemH (HUG15_08730).
9. Fe-coproporphyrin III => Heme. Fe-coproporphyrin III + 2 Hydrogen peroxide <=> Heme + 2 CO2 + 4 H2O (R11522, EC 1.3.98.5). Catalysed by hydrogen peroxide-dependent heme synthase: HUG15_22380.

[Siroheme biosynthesis, glutamyl-tRNA => siroheme (module M00846, complete in this genome)]
1. L-Glutamyl-tRNA(Glu) => (S)-4-Amino-5-oxopentanoate. Reaction R04109 (HUG15_17140), as in step 1 of module M00926.
2. (S)-4-Amino-5-oxopentanoate => 5-Aminolevulinate. Reaction R02272 (HUG15_08290, HUG15_16470, hemL), as in step 2 of module M00926.
3. 5-Aminolevulinate => Porphobilinogen. Reaction R00036 (hemB), as in step 3 of module M00926.
4. Porphobilinogen => Hydroxymethylbilane. Reaction R00084 (hemC), as in step 4 of module M00926.
5. Hydroxymethylbilane => Uroporphyrinogen III. Reaction R03165 (HUG15_03525, HUG15_17125, cobA), as in step 5 of module M00926.
6. Uroporphyrinogen III => Precorrin 2. 2 S-Adenosyl-L-methionine + Uroporphyrinogen III <=> 2 S-Adenosyl-L-homocysteine + Precorrin 2 (R03194, EC 2.1.1.107). Catalysed by uroporphyrinogen III methyltransferase / synthase: cobA.
7. Precorrin 2 => Sirohydrochlorin. Precorrin 2 + NAD+ <=> Sirohydrochlorin + NADH + H+ (R03947, EC 1.3.1.76). Catalysed by precorrin-2 dehydrogenase: HUG15_03535.
8. Sirohydrochlorin => Siroheme. Siroheme + 2 H+ <=> Fe2+ + Sirohydrochlorin (R02864, EC 4.99.1.4). Catalysed by sirohydrochlorin ferrochelatase: HUG15_03530.

[NAD biosynthesis, aspartate => quinolinate => NAD (module M00115, complete in this genome)]
1. L-Aspartate => Iminoaspartate. L-Aspartate + Oxygen <=> Iminoaspartate + Hydrogen peroxide (R00481, EC 1.4.3.16). Catalysed by L-aspartate oxidase: nadB (HUG15_02990). Alternatively: L-Aspartate + NAD+ <=> Iminoaspartate + NADH + H+ (R07410, EC 1.4.1.21). Catalysed by aspartate dehydrogenase: nadX (HUG15_01715). Alternatively: L-Aspartate + NADP+ <=> Iminoaspartate + NADPH + H+ (R07407, EC 1.4.1.21). Catalysed by aspartate dehydrogenase: nadX.
2. Iminoaspartate => Quinolinate. Quinolinate + 2 H2O + Orthophosphate <=> Iminoaspartate + Glycerone phosphate (R04292, EC 2.5.1.72). Catalysed by quinolinate synthase: nadA (HUG15_03000).
3. Quinolinate => Nicotinate D-ribonucleotide. Nicotinate D-ribonucleotide + Diphosphate + CO2 <=> Quinolinate + 5-Phospho-alpha-D-ribose 1-diphosphate (R03348, EC 2.4.2.19). Catalysed by nicotinate-nucleotide pyrophosphorylase (carboxylating): nadC (HUG15_02995).
4. Nicotinate D-ribonucleotide => Deamino-NAD+. ATP + Nicotinate D-ribonucleotide <=> Diphosphate + Deamino-NAD+ (R03005, EC 2.7.7.18). Catalysed by nicotinate-nucleotide adenylyltransferase: HUG15_09610, nadD (HUG15_14690).
5. Deamino-NAD+ => NAD+. ATP + Deamino-NAD+ + Ammonia <=> AMP + Diphosphate + NAD+ (R00189, EC 6.3.1.5). Catalysed by NAD+ synthase: nadE (HUG15_12070).

[Pyrimidine ribonucleotide biosynthesis, UMP => UDP/UTP,CDP/CTP (module M00052, complete in this genome)]
1. UMP <=> UDP. ATP + UMP <=> ADP + UDP (R00158, EC 2.7.4.22). Catalysed by uridylate kinase: HUG15_12835.
2. UDP <=> UTP. ATP + UDP <=> ADP + UTP (R00156, EC 2.7.4.6). Catalysed by nucleoside-diphosphate kinase: ndk (HUG15_10910).
3. UTP => CTP. ATP + UTP + Ammonia <=> ADP + Orthophosphate + CTP (R00571, EC 6.3.4.2). Catalysed by CTP synthase: HUG15_22095. Alternatively: ATP + UTP + L-Glutamine + H2O <=> ADP + Orthophosphate + CTP + L-Glutamate (R00573, EC 6.3.4.2). Catalysed by CTP synthase: HUG15_22095.
4. CTP <=> CDP. ATP + CDP <=> ADP + CTP (R00570, EC 2.7.4.6). Catalysed by nucleoside-diphosphate kinase: ndk.

[Pantothenate biosynthesis, valine/L-aspartate => pantothenate (module M00119, complete in this genome)]
1. L-Valine <=> 3-Methyl-2-oxobutanoic acid. L-Valine + 2-Oxoglutarate <=> 3-Methyl-2-oxobutanoic acid + L-Glutamate (R01214, EC 2.6.1.42). Catalysed by branched-chain amino acid aminotransferase: ilvE (HUG15_17230), HUG15_20150.
2. 3-Methyl-2-oxobutanoic acid => 2-Dehydropantoate. 5,10-Methylenetetrahydrofolate + 3-Methyl-2-oxobutanoic acid + H2O <=> Tetrahydrofolate + 2-Dehydropantoate (R01226, EC 2.1.2.11). Catalysed by 3-methyl-2-oxobutanoate hydroxymethyltransferase: panB (HUG15_18265).
3. 2-Dehydropantoate => (R)-Pantoate. (R)-Pantoate + NADP+ <=> 2-Dehydropantoate + NADPH + H+ (R02472, EC 1.1.1.169). Catalysed by 2-dehydropantoate 2-reductase: HUG15_01755, HUG15_11895.
4. New starting compound: L-Aspartate => beta-Alanine. L-Aspartate <=> beta-Alanine + CO2 (R00489, EC 4.1.1.11). Catalysed by aspartate 1-decarboxylase: panD (HUG15_18270).
5. (R)-Pantoate + beta-Alanine => Pantothenate. ATP + (R)-Pantoate + beta-Alanine <=> AMP + Diphosphate + Pantothenate (R02473, EC 6.3.2.1). Catalysed by pantoate--beta-alanine ligase: HUG15_11055.

[Coenzyme A biosynthesis, pantothenate => CoA (module M00120, complete in this genome)]
1. Pantothenate => D-4'-Phosphopantothenate. ATP + Pantothenate <=> ADP + D-4'-Phosphopantothenate (R03018, EC 2.7.1.33). Catalysed by type III pantothenate kinase: HUG15_00800.
2. D-4'-Phosphopantothenate => (R)-4'-Phosphopantothenoyl-L-cysteine. CTP + D-4'-Phosphopantothenate + L-Cysteine <=> CMP + Diphosphate + (R)-4'-Phosphopantothenoyl-L-cysteine (R04231, EC 6.3.2.5). Catalysed by phosphopantothenoylcysteine decarboxylase / phosphopantothenate---cysteine ligase: coaBC (HUG15_14445).
3. (R)-4'-Phosphopantothenoyl-L-cysteine => Pantetheine 4'-phosphate. (R)-4'-Phosphopantothenoyl-L-cysteine <=> Pantetheine 4'-phosphate + CO2 (R03269, EC 4.1.1.36). Catalysed by phosphopantothenoylcysteine decarboxylase / phosphopantothenate---cysteine ligase: coaBC.
4. Pantetheine 4'-phosphate => Dephospho-CoA. ATP + Pantetheine 4'-phosphate <=> Diphosphate + Dephospho-CoA (R03035, EC 2.7.7.3). Catalysed by pantetheine-phosphate adenylyltransferase: coaD (HUG15_15030).
5. Dephospho-CoA => CoA. ATP + Dephospho-CoA <=> ADP + CoA (R00130, EC 2.7.1.24). Catalysed by dephospho-CoA kinase: HUG15_17880.

[Molybdenum cofactor biosynthesis, GTP => molybdenum cofactor (module M00880, complete in this genome)]
1. GTP => (8S)-3',8-Cyclo-7,8-dihydroguanosine 5'-triphosphate. GTP + S-Adenosyl-L-methionine + Reduced acceptor <=> (8S)-3',8-Cyclo-7,8-dihydroguanosine 5'-triphosphate + 5'-Deoxyadenosine + L-Methionine + Acceptor (R09394, EC 4.1.99.22). Catalysed by GTP 3',8-cyclase: moaA (HUG15_03380).
2. (8S)-3',8-Cyclo-7,8-dihydroguanosine 5'-triphosphate => Precursor Z. (8S)-3',8-Cyclo-7,8-dihydroguanosine 5'-triphosphate + H2O <=> Precursor Z + Diphosphate (R11372, EC 4.6.1.17). Catalysed by cyclic pyranopterin monophosphate synthase: moaC (HUG15_03105).
3. Precursor Z => Molybdopterin. Precursor Z + 2 Thiocarboxy-[sulfur-carrier protein] <=> Molybdopterin + 2 Sulfur-carrier protein (R09395, EC 2.8.1.12). Catalysed by molybdopterin synthase catalytic subunit: HUG15_03405.
4. Molybdopterin => Adenylated molybdopterin. ATP + Molybdopterin <=> Diphosphate + Adenylated molybdopterin (R09726, EC 2.7.7.75). Catalysed by molybdopterin adenylyltransferase: HUG15_03115.
5. Adenylated molybdopterin => Molybdoenzyme molybdenum cofactor. Adenylated molybdopterin + Molybdate <=> Molybdoenzyme molybdenum cofactor + AMP + H2O (R09735, EC 2.10.1.1). Catalysed by molybdopterin molybdotransferase: HUG15_03390.

[Adenine ribonucleotide biosynthesis, IMP => ADP,ATP (module M00049, complete in this genome)]
1. IMP => N6-(1,2-Dicarboxyethyl)-AMP. GTP + IMP + L-Aspartate <=> GDP + Orthophosphate + N6-(1,2-Dicarboxyethyl)-AMP (R01135, EC 6.3.4.4). Catalysed by adenylosuccinate synthase: HUG15_22535.
2. N6-(1,2-Dicarboxyethyl)-AMP => AMP. N6-(1,2-Dicarboxyethyl)-AMP <=> Fumarate + AMP (R01083, EC 4.3.2.2). Catalysed by adenylosuccinate lyase: purB (HUG15_06910).
3. AMP => ADP. ATP + AMP <=> 2 ADP (R00127, EC 2.7.4.3). Catalysed by adenylate kinase: HUG15_01175.
4. ADP => ATP. ATP + NDP <=> ADP + Nucleoside triphosphate (R00331, EC 2.7.4.6). Catalysed by nucleoside-diphosphate kinase: ndk.

[C1-unit interconversion, prokaryotes (module M00140, complete in this genome)]
1. Tetrahydrofolate => 5,10-Methylenetetrahydrofolate. 5,10-Methylenetetrahydrofolate + Glycine + H2O <=> Tetrahydrofolate + L-Serine (R00945, EC 2.1.2.1). Catalysed by glycine hydroxymethyltransferase: HUG15_17490, HUG15_22000.
2. 5,10-Methylenetetrahydrofolate <=> 5,10-Methenyltetrahydrofolate. 5,10-Methylenetetrahydrofolate + NADP+ <=> 5,10-Methenyltetrahydrofolate + NADPH (R01220, EC 1.5.1.5). Catalysed by methylenetetrahydrofolate dehydrogenase (NADP+) / methenyltetrahydrofolate cyclohydrolase: folD (HUG15_10370).
3. 5,10-Methenyltetrahydrofolate <=> 10-Formyltetrahydrofolate. 5,10-Methenyltetrahydrofolate + H2O <=> 10-Formyltetrahydrofolate + H+ (R01655, EC 3.5.4.9). Catalysed by methylenetetrahydrofolate dehydrogenase (NADP+) / methenyltetrahydrofolate cyclohydrolase: folD.
4. 10-Formyltetrahydrofolate => Tetrahydrofolate. Tetrahydrofolate + Formate + ATP <=> ADP + Orthophosphate + 10-Formyltetrahydrofolate (R00943, EC 6.3.4.3). Catalysed by formate--tetrahydrofolate ligase: HUG15_17760.

[Lipoic acid biosynthesis, animals and bacteria, octanoyl-ACP => dihydrolipoyl-H => dihydrolipoyl-E2 (module M00883, complete in this genome)]
1. Octanoyl-[acp] => [Glycine cleavage system H]-N6-octanoyl-L-lysine. Octanoyl-[acp] + Glycine cleavage system H <=> [Glycine cleavage system H]-N6-octanoyl-L-lysine + Acyl-carrier protein (R12428, EC 2.3.1.181). Catalysed by lipoyl(octanoyl) transferase: HUG15_10235.
2. [Glycine cleavage system H]-N6-octanoyl-L-lysine => Dihydrolipoylprotein. [Glycine cleavage system H]-N6-octanoyl-L-lysine + [Fe-S] cluster scaffold protein carrying a [4Fe-4S]2+ cluster + 2 S-Adenosyl-L-methionine + 2 Reduced [2Fe-2S] ferredoxin + 8 H+ <=> Dihydrolipoylprotein + [Fe-S] cluster scaffold protein + 2 Hydrogen sulfide + 4 Fe2+ + 2 L-Methionine + 2 5'-Deoxyadenosine + 2 Oxidized [2Fe-2S] ferredoxin (R12424, EC 2.8.1.8). Catalysed by lipoyl synthase: lipA (HUG15_17495), lipA (HUG15_19320).
3. Dihydrolipoylprotein => Enzyme N6-(dihydrolipoyl)lysine. Dihydrolipoylprotein + Lipoyl-carrier protein E2 <=> Glycine cleavage system H + Enzyme N6-(dihydrolipoyl)lysine (R12432, EC 2.3.1.204). Catalysed by lipoyl-[GcvH]:protein N-lipoyltransferase: HUG15_22375.

[Heme biosynthesis, plants and bacteria, glutamate => heme (module M00121, partly present)]
1. L-Glutamate => L-Glutamyl-tRNA(Glu). tRNA(Glu) + L-Glutamate + ATP <=> L-Glutamyl-tRNA(Glu) + Diphosphate + AMP (R05578, EC 6.1.1.24). Catalysed by nondiscriminating glutamyl-tRNA synthetase: HUG15_00965.
2. L-Glutamyl-tRNA(Glu) => (S)-4-Amino-5-oxopentanoate. Reaction R04109 (HUG15_17140), as in step 1 of module M00926.
3. (S)-4-Amino-5-oxopentanoate => 5-Aminolevulinate. Reaction R02272 (HUG15_08290, HUG15_16470, hemL), as in step 2 of module M00926.
4. 5-Aminolevulinate => Porphobilinogen. Reaction R00036 (hemB), as in step 3 of module M00926.
5. Porphobilinogen => Hydroxymethylbilane. Reaction R00084 (hemC), as in step 4 of module M00926.
6. Hydroxymethylbilane => Uroporphyrinogen III. Reaction R03165 (HUG15_03525, HUG15_17125, cobA), as in step 5 of module M00926.
7. Uroporphyrinogen III => Coproporphyrinogen III. Reaction R03197 (hemE), as in step 6 of module M00926.
8. Coproporphyrinogen III => Protoporphyrinogen IX. Reaction R03220 or R06895. No gene is listed for this step.
9. Protoporphyrinogen IX => Protoporphyrin. Protoporphyrinogen IX + 3 Oxygen <=> Protoporphyrin + 3 Hydrogen peroxide (R03222, EC 1.3.3.4). Catalysed by protoporphyrinogen/coproporphyrinogen III oxidase: hemG.
10. Protoporphyrin => Heme. Protoporphyrin + Fe2+ <=> Heme + 2 H+ (R00310, EC 4.98.1.1). Catalysed by protoporphyrin/coproporphyrin ferrochelatase: hemH.

[Riboflavin biosynthesis, plants and bacteria, GTP => riboflavin/FMN/FAD (module M00125, partly present)]
1. GTP => 2,5-Diamino-6-(5-phospho-D-ribosylamino)pyrimidin-4(3H)-one. GTP + 4 H2O <=> Formate + 2,5-Diamino-6-(5-phospho-D-ribosylamino)pyrimidin-4(3H)-one + 2 Orthophosphate (R00425, EC 3.5.4.25). Catalysed by 3,4-dihydroxy 2-butanone 4-phosphate synthase / GTP cyclohydrolase II: HUG15_21635.
2. 2,5-Diamino-6-(5-phospho-D-ribosylamino)pyrimidin-4(3H)-one => 5-Amino-6-(5'-phosphoribosylamino)uracil. 2,5-Diamino-6-(5-phospho-D-ribosylamino)pyrimidin-4(3H)-one + H2O <=> 5-Amino-6-(5'-phosphoribosylamino)uracil + Ammonia (R03459, EC 3.5.4.26). Catalysed by diaminohydroxyphosphoribosylaminopyrimidine deaminase / 5-amino-6-(5-phosphoribosylamino)uracil reductase: ribD (HUG15_21645).
3. 5-Amino-6-(5'-phosphoribosylamino)uracil => 5-Amino-6-(5'-phospho-D-ribitylamino)uracil. 5-Amino-6-(5'-phospho-D-ribitylamino)uracil + NADP+ <=> 5-Amino-6-(5'-phosphoribosylamino)uracil + NADPH + H+ (R03458, EC 1.1.1.193). Catalysed by diaminohydroxyphosphoribosylaminopyrimidine deaminase / 5-amino-6-(5-phosphoribosylamino)uracil reductase: ribD.
4. 5-Amino-6-(5'-phospho-D-ribitylamino)uracil => 5-Amino-6-(1-D-ribitylamino)uracil. Reaction R07280. No gene is listed for this step.
5. New starting compound: D-Ribulose 5-phosphate => L-3,4-Dihydroxybutan-2-one 4-phosphate. D-Ribulose 5-phosphate <=> L-3,4-Dihydroxybutan-2-one 4-phosphate + Formate (R07281, EC 4.1.99.12). Catalysed by 3,4-dihydroxy 2-butanone 4-phosphate synthase / GTP cyclohydrolase II: HUG15_21635.
6. 5-Amino-6-(1-D-ribitylamino)uracil + L-3,4-Dihydroxybutan-2-one 4-phosphate => 6,7-Dimethyl-8-(D-ribityl)lumazine. 5-Amino-6-(1-D-ribitylamino)uracil + L-3,4-Dihydroxybutan-2-one 4-phosphate <=> 6,7-Dimethyl-8-(D-ribityl)lumazine + 2 H2O + Orthophosphate (R04457, EC 2.5.1.78). Catalysed by 6,7-dimethyl-8-ribityllumazine synthase: HUG15_21630.
7. 6,7-Dimethyl-8-(D-ribityl)lumazine => Riboflavin. 2 6,7-Dimethyl-8-(D-ribityl)lumazine <=> Riboflavin + 5-Amino-6-(1-D-ribitylamino)uracil (R00066, EC 2.5.1.9). Catalysed by riboflavin synthase: HUG15_21640.
8. Riboflavin => FMN. ATP + Riboflavin <=> ADP + FMN (R00549, EC 2.7.1.26). Catalysed by riboflavin kinase / FMN adenylyltransferase: ribF (HUG15_12755).
9. FMN => FAD. ATP + FMN <=> Diphosphate + FAD (R00161, EC 2.7.7.2). Catalysed by riboflavin kinase / FMN adenylyltransferase: ribF.

[Pimeloyl-ACP biosynthesis, BioC-BioH pathway, malonyl-ACP => pimeloyl-ACP (module M00572, partly present)]
1. Malonyl-[acyl-carrier protein] => Malonyl-[acp] methyl ester. Reaction R09543. No gene is listed for this step.
2. Malonyl-[acp] methyl ester => 3-Ketoglutaryl-[acp] methyl ester. Malonyl-[acp] methyl ester + Malonyl-[acyl-carrier protein] <=> 3-Ketoglutaryl-[acp] methyl ester + CO2 + Acyl-carrier protein (R10115, EC 2.3.1.179). Catalysed by 3-oxoacyl-[acyl-carrier-protein] synthase II: fabF (HUG15_16310).
3. 3-Ketoglutaryl-[acp] methyl ester => 3-Hydroxyglutaryl-[acp] methyl ester. 3-Ketoglutaryl-[acp] methyl ester + NADPH + H+ <=> 3-Hydroxyglutaryl-[acp] methyl ester + NADP+ (R10116, EC 1.1.1.100). Catalysed by 3-oxoacyl-[acyl-carrier protein] reductase: HUG15_01345, HUG15_01400, HUG15_02550, HUG15_11700, HUG15_11875, HUG15_12665, HUG15_13855, fabG (HUG15_14175), fabG (HUG15_14350), HUG15_18125, HUG15_18965, HUG15_20790.
4. 3-Hydroxyglutaryl-[acp] methyl ester => Enoylglutaryl-[acp] methyl ester. 3-Hydroxyglutaryl-[acp] methyl ester <=> Enoylglutaryl-[acp] methyl ester + H2O (R10117, EC 4.2.1.59). Catalysed by 3-hydroxyacyl-[acyl-carrier-protein] dehydratase: fabZ (HUG15_21865).
5. Enoylglutaryl-[acp] methyl ester => Glutaryl-[acp] methyl ester. Enoylglutaryl-[acp] methyl ester + NADPH + H+ <=> Glutaryl-[acp] methyl ester + NADP+ (R10118, EC 1.3.1.10). Catalysed by enoyl-[acyl-carrier protein] reductase I: fabI (HUG15_15995).
6. Glutaryl-[acp] methyl ester => 3-Ketopimeloyl-[acp] methyl ester. Glutaryl-[acp] methyl ester + Malonyl-[acyl-carrier protein] <=> 3-Ketopimeloyl-[acp] methyl ester + CO2 + Acyl-carrier protein (R10119, EC 2.3.1.179). Catalysed by 3-oxoacyl-[acyl-carrier-protein] synthase II: fabF.
7. 3-Ketopimeloyl-[acp] methyl ester => 3-Hydroxypimeloyl-[acp] methyl ester. 3-Ketopimeloyl-[acp] methyl ester + NADPH + H+ <=> 3-Hydroxypimeloyl-[acp] methyl ester + NADP+ (R10120, EC 1.1.1.100). Catalysed by 3-oxoacyl-[acyl-carrier protein] reductase: HUG15_01345, HUG15_01400, HUG15_02550, HUG15_11700, HUG15_11875, HUG15_12665, HUG15_13855, fabG, HUG15_18125, HUG15_18965, HUG15_20790.
8. 3-Hydroxypimeloyl-[acp] methyl ester => Enoylpimeloyl-[acp] methyl ester. 3-Hydroxypimeloyl-[acp] methyl ester <=> Enoylpimeloyl-[acp] methyl ester + H2O (R10121, EC 4.2.1.59). Catalysed by 3-hydroxyacyl-[acyl-carrier-protein] dehydratase: fabZ.
9. Enoylpimeloyl-[acp] methyl ester => Pimeloyl-[acyl-carrier protein] methyl ester. Enoylpimeloyl-[acp] methyl ester + NADPH + H+ <=> Pimeloyl-[acyl-carrier protein] methyl ester + NADP+ (R10122, EC 1.3.1.10). Catalysed by enoyl-[acyl-carrier protein] reductase I: fabI.
10. Pimeloyl-[acyl-carrier protein] methyl ester => Pimeloyl-[acyl-carrier protein]. Reaction R09725. No gene is listed for this step.

[Thiamine biosynthesis, prokaryotes, AIR (+ DXP/glycine) => TMP/TPP (module M00895, partly present)]
1. Sulfur-carrier protein => Adenylyl-[sulfur-carrier protein]. Sulfur-carrier protein + ATP <=> Adenylyl-[sulfur-carrier protein] + Diphosphate (R07459, EC 2.7.7.73). Catalysed by sulfur carrier protein ThiS adenylyltransferase: HUG15_19525.
2. Adenylyl-[sulfur-carrier protein] => Thiocarboxy-[sulfur-carrier protein]. [Enzyme]-S-sulfanylcysteine + Adenylyl-[sulfur-carrier protein] + Reduced acceptor <=> AMP + Thiocarboxy-[sulfur-carrier protein] + [Enzyme]-cysteine + Acceptor (R07461, EC 2.8.1.4). Catalysed by tRNA uracil 4-sulfurtransferase: thiI (HUG15_18230).
3. New starting compound: Glycine => Iminoglycine. Glycine + Oxygen <=> Iminoglycine + Hydrogen peroxide (R07463, EC 1.4.3.19). Catalysed by glycine oxidase: thiO (HUG15_19540).
